AGORA 1.03 Gordonia rubripertincta NBRC 101908, a genome-scale metabolic model of Gordonia rubripertincta NBRC 101908: subsystems with one or two reactions

- 1-Hydroxy-2-naphthoate + 2 proton + Nicotinamide adenine dinucleotide - reduced + O2 <-> 1,2-Naphthalenediol + carbon dioxide + Water + Nicotinamide adenine dinucleotide in the cytosol. Salicylate hydroxylase (EC 1.14.13.1), encoded by g.23931.CDS.2342.
- proton + Nicotinamide adenine dinucleotide - reduced + O2 + Salicylic acid, o-Hydroxybenzoic acid <-> Catechol + carbon dioxide + Water + Nicotinamide adenine dinucleotide in the cytosol. salicylate,NADH:oxygen oxidoreductase (1-hydroxylating, decarboxylating), encoded by g.23931.CDS.2342.
Subsystem: Polycyclic aromatic hydrocarbon degradation

- dTTP + D-Glucose 1-phosphate + proton -> dTDP-glucose(2-) + Diphosphate in the cytosol. Glucose-1-Phosphate Thymidylyltransferase (EC 2.7.7.24), encoded by g.23931.CDS.2472 or g.23931.CDS.567.
- dTDP-glucose(2-) -> dTDP-4-dehydro-6-deoxy-alpha-D-glucose(2-) + Water in the cytosol. DTDPglucose 4, 6-Dehydratase (EC 4.2.1.46), encoded by g.23931.CDS.985 or g.23931.CDS.2256.
Subsystem: Nucleotide sugar metabolism

- L-Glutamyl-tRNA(Glu) + proton + Nicotinamide adenine dinucleotide phosphate - reduced -> L-Glutamate 1-semialdehyde + Nicotinamide adenine dinucleotide phosphate + tRNA (Glu) in the cytosol. glutamyl-tRNA reductase (EC 1.2.1.70), encoded by g.23931.CDS.753.
- ATP + L-glutamate(1-) + tRNA (Glu) -> AMP + L-Glutamyl-tRNA(Glu) + Diphosphate in the cytosol. Glutamyl-tRNA synthetase (EC 6.1.1, 6.1.1.17, 6.1.1.24), encoded by g.23931.CDS.3911.
Subsystem: tRNA Charging

- GTP + Water -> 7,8-dihydroneopterin 3-triphosphate(4-) + Formate + proton in the cytosol. GTP Cyclohydrolase I (EC 3.5.4.16), encoded by 1077975.4.peg.2091.
- 4a-hydroxytetrahydrobiopterin -> 6,7-dihydrobiopterin + Water in the cytosol. Tetrahydrobiopterin-4A-Carbinolamine Dehydratase, encoded by g.23931.CDS.2496.
Subsystem: Tetrahydrobiopterin metabolism

- Water + Isochorismate -> 2,3-Dihydro-2,3-dihydroxybenzoate + pyruvate in the cytosol. isochorismatase (EC 3.3.2.1), encoded by g.23931.CDS.3666.
Subsystem: Biosynthesis of siderophore group nonribosomal peptides

- 29 Water + Chicory inulin, 30 monosaccharide units (29 fru, 1 glc) on average -> 29 D-Fructose + D-glucose in the cytosol. Inulin degradation by beta-2->1-fructanase, no gene assigned.
Subsystem: Plant polysaccharide degradation

- Isopentenyl diphosphate <-> Dimethylallyl diphosphate in the cytosol. Isopentenyl-Diphosphate D-Isomerase (EC 5.3.3.2), encoded by g.23931.CDS.1554.
- ATP + (R)-mevalonate -> (R)-5-phosphonatomevalonate(3-) + ADP + proton in the cytosol. Mevalonate Kinase (ATP) Cytosol, encoded by g.23931.CDS.2778.
Subsystem: Squalene and cholesterol synthesis

- Reduced coenzyme F420 + 5,10-Methylenetetrahydromethanopterin <-> Coenzyme F420 + 5-Methyl-5,6,7,8-tetrahydromethanopterin in the cytosol. 5,10-Methylenetetrahydromethanopterin:coenzyme-F420 oxidoreductase, encoded by g.23931.CDS.1651.
Subsystem: Methane metabolism

- Nicotinamide adenine dinucleotide + All-trans-Retinol <-> proton + Nicotinamide adenine dinucleotide - reduced + All-trans-Retinal in the cytosol. Retinol Dehydrogenase (All-Trans) (EC 1.1.1.1, 1.1.1.105), encoded by g.23931.CDS.3338 or g.23931.CDS.3196 or g.23931.CDS.821 or g.23931.CDS.1533 or g.23931.CDS.96 or g.23931.CDS.3920 or g.23931.CDS.1056 or g.23931.CDS.4429 or g.23931.CDS.354.
Subsystem: Vitamin A metabolism

- choloyl-CoA(4-) + Water -> Cholate + Coenzyme A + proton in the cytosol. Palmitoyl Coenzyme A Hydrolase, encoded by g.23931.CDS.2018 or g.23931.CDS.4002.
- Nicotinamide adenine dinucleotide + 5beta-cholestane-3alpha,7alpha,26-triol <-> proton + Nicotinamide adenine dinucleotide - reduced + 3alpha,7alpha-dihydroxy-5beta-cholestan-26-al in the cytosol. Alcohol Dehydrogenase Bile Acid Biosynthesis, encoded by g.23931.CDS.4429 or g.23931.CDS.354 or g.23931.CDS.1056 or g.23931.CDS.3920 or g.23931.CDS.1533 or g.23931.CDS.96 or g.23931.CDS.821 or g.23931.CDS.3196 or g.23931.CDS.3338.
Subsystem: Bile acid synthesis

- Water + Peptide-L-methionine + Oxidized thioredoxin <-> Peptide-L-methionine (R)-S-oxide + Reduced thioredoxin in the cytosol. Peptide-methionine thioredoxin-disulfide S-oxidoreductase, encoded by g.23931.CDS.1031 or g.23931.CDS.2629.
Subsystem: Others

- N-[(R)-pantothenoyl]-L-cysteinate + ATP <-> N-((R)-4-Phosphopantothenoyl)-L-cysteine + ADP + proton in the cytosol. ATP:Pantothenate 4-Phosphotransferase (EC 2.7.1.33), encoded by g.23931.CDS.1417 or g.23931.CDS.393.
Subsystem: CoA catabolism